Pathway: Metabolic pathways - Fusarium musae (part 2 of 11)
KEGG pathway fmu01100
Organism: Fusarium musae (Eukaryotes > Fungi > Ascomycetes > Sordariomycetes)
Projected from a reference pathway through KEGG orthologs, so not all of it need apply to this organism.

Pentose phosphate pathway (Pentose phosphate cycle) (module M00004, complete in this genome):
1) beta-D-Glucose 6-phosphate <=> D-Glucono-1,5-lactone 6-phosphate. beta-D-Glucose 6-phosphate + NADP+ <=> D-Glucono-1,5-lactone 6-phosphate + NADPH + H+ (R02736, EC 1.1.1.363, 1.1.1.49). Catalysed by glucose-6-phosphate 1-dehydrogenase: J7337_000613. Alternatively: beta-D-Glucose 6-phosphate + NAD+ <=> D-Glucono-1,5-lactone 6-phosphate + NADH + H+ (R10907, EC 1.1.1.363). Catalysed by glucose-6-phosphate 1-dehydrogenase: J7337_000613.
2) D-Glucono-1,5-lactone 6-phosphate <=> 6-Phospho-D-gluconate. D-Glucono-1,5-lactone 6-phosphate + H2O <=> 6-Phospho-D-gluconate (R02035, EC 3.1.1.31). Catalysed by 6-phosphogluconolactonase: J7337_002808.
3) 6-Phospho-D-gluconate <=> D-Ribulose 5-phosphate. 6-Phospho-D-gluconate + NADP+ <=> D-Ribulose 5-phosphate + CO2 + NADPH + H+ (R01528, EC 1.1.1.44). Catalysed by 6-phosphogluconate dehydrogenase: GND1 (J7337_000780), J7337_004923, J7337_013124. Alternatively: 6-Phospho-D-gluconate + NAD+ <=> D-Ribulose 5-phosphate + CO2 + NADH + H+ (R10221, EC 1.1.1.343). Catalysed by 6-phosphogluconate dehydrogenase: GND1, J7337_004923, J7337_013124.
4) D-Ribulose 5-phosphate <=> D-Xylulose 5-phosphate (R01529, EC 5.1.3.1). Catalysed by ribulose-phosphate 3-epimerase: J7337_000859.
5) From the product of step 3: D-Ribulose 5-phosphate <=> D-Ribose 5-phosphate. D-Ribose 5-phosphate <=> D-Ribulose 5-phosphate (R01056, EC 5.3.1.6). Catalysed by ribose 5-phosphate isomerase A: J7337_005301; ribose 5-phosphate isomerase B: DERI2 (J7337_010369).
6) D-Ribose 5-phosphate + D-Xylulose 5-phosphate <=> Sedoheptulose 7-phosphate + D-Glyceraldehyde 3-phosphate. Sedoheptulose 7-phosphate + D-Glyceraldehyde 3-phosphate <=> D-Ribose 5-phosphate + D-Xylulose 5-phosphate (R01641, EC 2.2.1.1). Catalysed by transketolase: J7337_005695.
7) Sedoheptulose 7-phosphate + D-Glyceraldehyde 3-phosphate <=> D-Erythrose 4-phosphate + D-Fructose 6-phosphate (R08575, EC 2.2.1.2). Catalysed by transaldolase: J7337_007377, J7337_008292, J7337_012657, J7337_012989.
8) D-Erythrose 4-phosphate + D-Xylulose 5-phosphate <=> D-Fructose 6-phosphate + D-Glyceraldehyde 3-phosphate. D-Fructose 6-phosphate + D-Glyceraldehyde 3-phosphate <=> D-Erythrose 4-phosphate + D-Xylulose 5-phosphate (R01067, EC 2.2.1.1). Catalysed by transketolase: J7337_005695.
9) D-Fructose 6-phosphate <=> alpha-D-Glucose 6-phosphate. alpha-D-Glucose 6-phosphate <=> D-Fructose 6-phosphate (R13199, EC 5.3.1.9). Catalysed by glucose-6-phosphate isomerase: PGI1 (J7337_006488).
10) alpha-D-Glucose 6-phosphate <=> beta-D-Glucose 6-phosphate (R02739, EC 5.1.3.15, 5.3.1.9). Catalysed by glucose-6-phosphate 1-epimerase: J7337_000375; glucose-6-phosphate isomerase: PGI1.

Valine/isoleucine biosynthesis, pyruvate => valine / 2-oxobutanoate => isoleucine (module M00019, complete in this genome):
1) Pyruvate <=> (S)-2-Acetolactate. (S)-2-Acetolactate + CO2 <=> 2 Pyruvate (R00226, EC 2.2.1.6). Catalysed by acetolactate synthase I/II/III large subunit: ILV2_2 (J7337_011533); acetolactate synthase I/III small subunit: ILV6 (J7337_006984).
2) (S)-2-Acetolactate <=> 3-Hydroxy-3-methyl-2-oxobutanoic acid (R05071, EC 1.1.1.86). Catalysed by ketol-acid reductoisomerase: ILV2_1 (J7337_005752).
3) 3-Hydroxy-3-methyl-2-oxobutanoic acid => (R)-2,3-Dihydroxy-3-methylbutanoate. (R)-2,3-Dihydroxy-3-methylbutanoate + NADP+ <=> 3-Hydroxy-3-methyl-2-oxobutanoic acid + NADPH + H+ (R04440, EC 1.1.1.86). Catalysed by ketol-acid reductoisomerase: ILV2_1.
* Alternative to steps 2-3: (S)-2-Acetolactate => (R)-2,3-Dihydroxy-3-methylbutanoate. (R)-2,3-Dihydroxy-3-methylbutanoate + NADP+ <=> (S)-2-Acetolactate + NADPH + H+ (R04439, EC 1.1.1.86). Catalysed by ketol-acid reductoisomerase: ILV2_1.
4) (R)-2,3-Dihydroxy-3-methylbutanoate <=> 3-Methyl-2-oxobutanoic acid. (R)-2,3-Dihydroxy-3-methylbutanoate <=> 3-Methyl-2-oxobutanoic acid + H2O (R04441, EC 4.2.1.9). Catalysed by dihydroxy-acid dehydratase: J7337_005412, J7337_010481.
5) 3-Methyl-2-oxobutanoic acid <=> L-Valine. L-Valine + 2-Oxoglutarate <=> 3-Methyl-2-oxobutanoic acid + L-Glutamate (R01214, EC 2.6.1.42). Catalysed by branched-chain amino acid aminotransferase: BAT1 (J7337_004066), J7337_004791, J7337_012021, J7337_013111.
6) New starting compound: 2-Oxobutanoate <=> (S)-2-Aceto-2-hydroxybutanoate. Pyruvate + 2-Oxobutanoate <=> (S)-2-Aceto-2-hydroxybutanoate + CO2 (R08648, EC 2.2.1.6). Catalysed by acetolactate synthase I/II/III large subunit: ILV2_2; acetolactate synthase I/III small subunit: ILV6.
7) (S)-2-Aceto-2-hydroxybutanoate <=> (R)-3-Hydroxy-3-methyl-2-oxopentanoate (R05069, EC 1.1.1.86). Catalysed by ketol-acid reductoisomerase: ILV2_1.
8) (R)-3-Hydroxy-3-methyl-2-oxopentanoate => (R)-2,3-Dihydroxy-3-methylpentanoate. (R)-2,3-Dihydroxy-3-methylpentanoate + NADP+ <=> (R)-3-Hydroxy-3-methyl-2-oxopentanoate + NADPH + H+ (R05068, EC 1.1.1.86). Catalysed by ketol-acid reductoisomerase: ILV2_1.
9) (R)-2,3-Dihydroxy-3-methylpentanoate <=> (S)-3-Methyl-2-oxopentanoic acid. (R)-2,3-Dihydroxy-3-methylpentanoate <=> (S)-3-Methyl-2-oxopentanoic acid + H2O (R05070, EC 4.2.1.9). Catalysed by dihydroxy-acid dehydratase: J7337_005412, J7337_010481.
10) (S)-3-Methyl-2-oxopentanoic acid <=> L-Isoleucine. L-Isoleucine + 2-Oxoglutarate <=> (S)-3-Methyl-2-oxopentanoic acid + L-Glutamate (R02199, EC 2.6.1.42). Catalysed by branched-chain amino acid aminotransferase: BAT1, J7337_004791, J7337_012021, J7337_013111.

Histidine biosynthesis, PRPP => histidine (module M00026, complete in this genome):
1) 5-Phospho-alpha-D-ribose 1-diphosphate <=> 1-(5-Phospho-D-ribosyl)-ATP. 1-(5-Phospho-D-ribosyl)-ATP + Diphosphate <=> ATP + 5-Phospho-alpha-D-ribose 1-diphosphate (R01071, EC 2.4.2.17). Catalysed by ATP phosphoribosyltransferase: J7337_000531.
2) 1-(5-Phospho-D-ribosyl)-ATP <=> Phosphoribosyl-AMP. 1-(5-Phospho-D-ribosyl)-ATP + H2O <=> Phosphoribosyl-AMP + Diphosphate (R04035, EC 3.6.1.31). Catalysed by phosphoribosyl-ATP pyrophosphohydrolase / phosphoribosyl-AMP cyclohydrolase / histidinol dehydrogenase: HIS3 (J7337_001357).
3) Phosphoribosyl-AMP <=> 5-(5-Phospho-D-ribosylaminoformimino)-1-(5-phosphoribosyl)-imidazole-4-carboxamide. Phosphoribosyl-AMP + H2O <=> 5-(5-Phospho-D-ribosylaminoformimino)-1-(5-phosphoribosyl)-imidazole-4-carboxamide (R04037, EC 3.5.4.19). Catalysed by phosphoribosyl-ATP pyrophosphohydrolase / phosphoribosyl-AMP cyclohydrolase / histidinol dehydrogenase: HIS3.
4) 5-(5-Phospho-D-ribosylaminoformimino)-1-(5-phosphoribosyl)-imidazole-4-carboxamide <=> N-(5'-Phospho-D-1'-ribulosylformimino)-5-amino-1-(5''-phospho-D-ribosyl)-4-imidazolecarboxamide (R04640, EC 5.3.1.16). Catalysed by phosphoribosylformimino-5-aminoimidazole carboxamide ribotide isomerase: HIS7 (J7337_002499).
5) N-(5'-Phospho-D-1'-ribulosylformimino)-5-amino-1-(5''-phospho-D-ribosyl)-4-imidazolecarboxamide <=> D-erythro-1-(Imidazol-4-yl)glycerol 3-phosphate. N-(5'-Phospho-D-1'-ribulosylformimino)-5-amino-1-(5''-phospho-D-ribosyl)-4-imidazolecarboxamide + L-Glutamine <=> D-erythro-1-(Imidazol-4-yl)glycerol 3-phosphate + 1-(5'-Phosphoribosyl)-5-amino-4-imidazolecarboxamide + L-Glutamate (R04558, EC 4.3.2.10). Catalysed by imidazole glycerol-phosphate synthase: J7337_005709.
6) D-erythro-1-(Imidazol-4-yl)glycerol 3-phosphate <=> 3-(Imidazol-4-yl)-2-oxopropyl phosphate. D-erythro-1-(Imidazol-4-yl)glycerol 3-phosphate <=> 3-(Imidazol-4-yl)-2-oxopropyl phosphate + H2O (R03457, EC 4.2.1.19). Catalysed by imidazoleglycerol-phosphate dehydratase: J7337_006761.
7) 3-(Imidazol-4-yl)-2-oxopropyl phosphate <=> L-Histidinol phosphate. L-Histidinol phosphate + 2-Oxoglutarate <=> 3-(Imidazol-4-yl)-2-oxopropyl phosphate + L-Glutamate (R03243, EC 2.6.1.9). Catalysed by histidinol-phosphate aminotransferase: J7337_004205.
8) L-Histidinol phosphate <=> L-Histidinol. L-Histidinol phosphate + H2O <=> L-Histidinol + Orthophosphate (R03013, EC 3.1.3.15). Catalysed by histidinol-phosphatase (PHP family): J7337_009513.
9) L-Histidinol <=> L-Histidinal. L-Histidinol + NAD+ <=> L-Histidinal + NADH + H+ (R03012, EC 1.1.1.23). Catalysed by phosphoribosyl-ATP pyrophosphohydrolase / phosphoribosyl-AMP cyclohydrolase / histidinol dehydrogenase: HIS3.
10) L-Histidinal <=> L-Histidine. L-Histidinal + H2O + NAD+ <=> L-Histidine + NADH + H+ (R01163, EC 1.1.1.23). Catalysed by phosphoribosyl-ATP pyrophosphohydrolase / phosphoribosyl-AMP cyclohydrolase / histidinol dehydrogenase: HIS3.

Lysine biosynthesis, AAA pathway, 2-oxoglutarate => 2-aminoadipate => lysine (module M00030, complete in this genome):
1) 2-Oxoglutarate + Acetyl-CoA <=> (R)-2-Hydroxybutane-1,2,4-tricarboxylate. Acetyl-CoA + H2O + 2-Oxoglutarate <=> (R)-2-Hydroxybutane-1,2,4-tricarboxylate + CoA (R00271, EC 2.3.3.14). Catalysed by homocitrate synthase: LYS1_1 (J7337_001595), J7337_010079.
2) (R)-2-Hydroxybutane-1,2,4-tricarboxylate <=> (Z)-But-1-ene-1,2,4-tricarboxylate. (R)-2-Hydroxybutane-1,2,4-tricarboxylate <=> (Z)-But-1-ene-1,2,4-tricarboxylate + H2O (R03444, EC 4.2.1.-). Catalysed by homoaconitase: J7337_005830.
3) (Z)-But-1-ene-1,2,4-tricarboxylate <=> Homoisocitrate. Homoisocitrate <=> (Z)-But-1-ene-1,2,4-tricarboxylate + H2O (R04371, EC 4.2.1.36). Catalysed by homoaconitate hydratase: LYS4 (J7337_010041).
4) Homoisocitrate <=> 2-Oxoadipate. Homoisocitrate + NAD+ <=> 2-Oxoadipate + CO2 + NADH + H+ (R01934, EC 1.1.1.87). Catalysed by homoisocitrate dehydrogenase: LYS12 (J7337_000493).
5) 2-Oxoadipate <=> L-2-Aminoadipate. L-2-Aminoadipate + 2-Oxoglutarate <=> 2-Oxoadipate + L-Glutamate (R01939, EC 2.6.1.39). Catalysed by aromatic amino acid aminotransferase I / 2-aminoadipate transaminase: J7337_000607, J7337_003508.
6) L-2-Aminoadipate <=> L-2-Aminoadipate adenylate. L-2-Aminoadipate + ATP <=> L-2-Aminoadipate adenylate + Diphosphate (R03098, EC 1.2.1.95). Catalysed by L-2-aminoadipate reductase: J7337_002716.
7) L-2-Aminoadipate adenylate <=> alpha-Aminoadipoyl-S-acyl enzyme. L-2-Aminoadipate adenylate + Holo-Lys2 <=> alpha-Aminoadipoyl-S-acyl enzyme + AMP (R04863, EC 1.2.1.95). Catalysed by L-2-aminoadipate reductase: J7337_002716.
8) alpha-Aminoadipoyl-S-acyl enzyme <=> L-2-Aminoadipate 6-semialdehyde. alpha-Aminoadipoyl-S-acyl enzyme + NADPH + H+ <=> L-2-Aminoadipate 6-semialdehyde + Holo-Lys2 + NADP+ (R04390, EC 1.2.1.95). Catalysed by L-2-aminoadipate reductase: J7337_002716.
9) L-2-Aminoadipate 6-semialdehyde <=> N6-(L-1,3-Dicarboxypropyl)-L-lysine. N6-(L-1,3-Dicarboxypropyl)-L-lysine + NADP+ + H2O <=> L-Glutamate + L-2-Aminoadipate 6-semialdehyde + NADPH + H+ (R02315, EC 1.5.1.10). Catalysed by saccharopine dehydrogenase (NADP+, L-glutamate forming): LYS3 (J7337_001193).
10) N6-(L-1,3-Dicarboxypropyl)-L-lysine <=> L-Lysine. N6-(L-1,3-Dicarboxypropyl)-L-lysine + NAD+ + H2O <=> L-Lysine + 2-Oxoglutarate + NADH + H+ (R00715, EC 1.5.1.7). Catalysed by saccharopine dehydrogenase (NAD+, L-lysine forming): J7337_010011, J7337_010372.

De novo purine biosynthesis, PRPP + glutamine => IMP (module M00048, complete in this genome):
1) 5-Phospho-alpha-D-ribose 1-diphosphate + L-Glutamine <=> 5-Phosphoribosylamine. 5-Phosphoribosylamine + Diphosphate + L-Glutamate <=> L-Glutamine + 5-Phospho-alpha-D-ribose 1-diphosphate + H2O (R01072, EC 2.4.2.14). Catalysed by amidophosphoribosyltransferase: J7337_004536.
2) 5-Phosphoribosylamine <=> 5'-Phosphoribosylglycinamide. ATP + 5-Phosphoribosylamine + Glycine <=> ADP + Orthophosphate + 5'-Phosphoribosylglycinamide (R04144, EC 6.3.4.13). Catalysed by phosphoribosylamine--glycine ligase / phosphoribosylformylglycinamidine cyclo-ligase: J7337_005215, J7337_011716.
3) 5'-Phosphoribosylglycinamide <=> 5'-Phosphoribosyl-N-formylglycinamide. 10-Formyltetrahydrofolate + 5'-Phosphoribosylglycinamide <=> Tetrahydrofolate + 5'-Phosphoribosyl-N-formylglycinamide (R04325, EC 2.1.2.2). Catalysed by phosphoribosylglycinamide formyltransferase: J7337_008440.
4) 5'-Phosphoribosyl-N-formylglycinamide <=> 2-(Formamido)-N1-(5'-phosphoribosyl)acetamidine. ATP + 5'-Phosphoribosyl-N-formylglycinamide + L-Glutamine + H2O <=> ADP + Orthophosphate + 2-(Formamido)-N1-(5'-phosphoribosyl)acetamidine + L-Glutamate (R04463, EC 6.3.5.3). Catalysed by phosphoribosylformylglycinamidine synthase: J7337_003996.
5) 2-(Formamido)-N1-(5'-phosphoribosyl)acetamidine <=> Aminoimidazole ribotide. ATP + 2-(Formamido)-N1-(5'-phosphoribosyl)acetamidine <=> ADP + Orthophosphate + Aminoimidazole ribotide (R04208, EC 6.3.3.1). Catalysed by phosphoribosylamine--glycine ligase / phosphoribosylformylglycinamidine cyclo-ligase: J7337_005215, J7337_011716.
6) Aminoimidazole ribotide <=> 5-Carboxyamino-1-(5-phospho-D-ribosyl)imidazole. Reaction R07404. No gene is listed for this step.
7) 5-Carboxyamino-1-(5-phospho-D-ribosyl)imidazole <=> 1-(5-Phospho-D-ribosyl)-5-amino-4-imidazolecarboxylate. Reaction R07405. No gene is listed for this step.
* Alternative to steps 6-7: Aminoimidazole ribotide <=> 1-(5-Phospho-D-ribosyl)-5-amino-4-imidazolecarboxylate. 1-(5-Phospho-D-ribosyl)-5-amino-4-imidazolecarboxylate <=> Aminoimidazole ribotide + CO2 (R04209, EC 4.1.1.21). Catalysed by phosphoribosylaminoimidazole carboxylase: J7337_006208.
8) 1-(5-Phospho-D-ribosyl)-5-amino-4-imidazolecarboxylate <=> 1-(5'-Phosphoribosyl)-5-amino-4-(N-succinocarboxamide)-imidazole. ATP + 1-(5-Phospho-D-ribosyl)-5-amino-4-imidazolecarboxylate + L-Aspartate <=> ADP + Orthophosphate + 1-(5'-Phosphoribosyl)-5-amino-4-(N-succinocarboxamide)-imidazole (R04591, EC 6.3.2.6). Catalysed by phosphoribosylaminoimidazole-succinocarboxamide synthase: J7337_004011.
9) 1-(5'-Phosphoribosyl)-5-amino-4-(N-succinocarboxamide)-imidazole <=> 1-(5'-Phosphoribosyl)-5-amino-4-imidazolecarboxamide. 1-(5'-Phosphoribosyl)-5-amino-4-(N-succinocarboxamide)-imidazole <=> Fumarate + 1-(5'-Phosphoribosyl)-5-amino-4-imidazolecarboxamide (R04559, EC 4.3.2.2). Catalysed by adenylosuccinate lyase: J7337_003714, J7337_012211.
10) 1-(5'-Phosphoribosyl)-5-amino-4-imidazolecarboxamide <=> 1-(5'-Phosphoribosyl)-5-formamido-4-imidazolecarboxamide. 10-Formyltetrahydrofolate + 1-(5'-Phosphoribosyl)-5-amino-4-imidazolecarboxamide <=> Tetrahydrofolate + 1-(5'-Phosphoribosyl)-5-formamido-4-imidazolecarboxamide (R04560, EC 2.1.2.3). Catalysed by phosphoribosylaminoimidazolecarboxamide formyltransferase / IMP cyclohydrolase: ADE17 (J7337_000914).
11) 1-(5'-Phosphoribosyl)-5-formamido-4-imidazolecarboxamide <=> IMP. IMP + H2O <=> 1-(5'-Phosphoribosyl)-5-formamido-4-imidazolecarboxamide (R01127, EC 3.5.4.10). Catalysed by phosphoribosylaminoimidazolecarboxamide formyltransferase / IMP cyclohydrolase: ADE17.

Glycolysis (Embden-Meyerhof pathway), glucose => pyruvate (module M00001, complete in this genome):
1) alpha-D-Glucose <=> alpha-D-Glucose 6-phosphate. ATP + alpha-D-Glucose <=> ADP + alpha-D-Glucose 6-phosphate (R01786, EC 2.7.1.1). Catalysed by hexokinase: J7337_001039, J7337_002008, J7337_008250, J7337_008411, J7337_013159.
2) alpha-D-Glucose 6-phosphate <=> D-Fructose 6-phosphate. Reaction R13199 (PGI1), as in step 9 of module M00004.
3) D-Fructose 6-phosphate <=> D-Fructose 1,6-bisphosphate. ATP + D-Fructose 6-phosphate <=> ADP + D-Fructose 1,6-bisphosphate (R00756, EC 2.7.1.11). Catalysed by 6-phosphofructokinase 1: J7337_004017.
4) D-Fructose 1,6-bisphosphate <=> Glycerone phosphate + D-Glyceraldehyde 3-phosphate (R01068, EC 4.1.2.13). Catalysed by fructose-bisphosphate aldolase, class II: J7337_005468, J7337_010368, J7337_010547.
5) Glycerone phosphate <=> D-Glyceraldehyde 3-phosphate. D-Glyceraldehyde 3-phosphate <=> Glycerone phosphate (R01015, EC 5.3.1.1). Catalysed by triosephosphate isomerase (TIM): TPI1 (J7337_002367).
6) D-Glyceraldehyde 3-phosphate <=> 3-Phospho-D-glyceroyl phosphate. D-Glyceraldehyde 3-phosphate + Orthophosphate + NAD+ <=> 3-Phospho-D-glyceroyl phosphate + NADH + H+ (R01061, EC 1.2.1.12). Catalysed by glyceraldehyde 3-phosphate dehydrogenase (phosphorylating): J7337_006959.
7) 3-Phospho-D-glyceroyl phosphate <=> 3-Phospho-D-glycerate. ATP + 3-Phospho-D-glycerate <=> ADP + 3-Phospho-D-glyceroyl phosphate (R01512, EC 2.7.2.3). Catalysed by phosphoglycerate kinase: PGK1 (J7337_011420).
8) 3-Phospho-D-glycerate <=> 2-Phospho-D-glycerate. 2-Phospho-D-glycerate <=> 3-Phospho-D-glycerate (R01518, EC 5.4.2.11, 5.4.2.12). Catalysed by 2,3-bisphosphoglycerate-dependent phosphoglycerate mutase: J7337_002002; 2,3-bisphosphoglycerate-independent phosphoglycerate mutase: J7337_006722.
9) 2-Phospho-D-glycerate <=> Phosphoenolpyruvate. 2-Phospho-D-glycerate <=> Phosphoenolpyruvate + H2O (R00658, EC 4.2.1.11). Catalysed by enolase 1/2/3: EMP7 (J7337_000549).
10) Phosphoenolpyruvate <=> Pyruvate. ATP + Pyruvate <=> ADP + Phosphoenolpyruvate (R00200, EC 2.7.1.40). Catalysed by pyruvate kinase: PKI1 (J7337_003213).

Leucine degradation, leucine => acetoacetate + acetyl-CoA (module M00036, complete in this genome):
1) L-Leucine <=> 4-Methyl-2-oxopentanoate. L-Leucine + 2-Oxoglutarate <=> 4-Methyl-2-oxopentanoate + L-Glutamate (R01090, EC 2.6.1.42). Catalysed by branched-chain amino acid aminotransferase: BAT1, J7337_004791, J7337_012021, J7337_013111.
2) 4-Methyl-2-oxopentanoate + Enzyme N6-(lipoyl)lysine => [Dihydrolipoyllysine-residue (2-methylpropanoyl)transferase] S-(3-methylbutanoyl)dihydrolipoyllysine. 4-Methyl-2-oxopentanoate + Thiamin diphosphate <=> 3-Methyl-1-hydroxybutyl-ThPP + CO2 (R07601, EC 1.2.4.4). Catalysed by 2-oxoisovalerate dehydrogenase E1 component subunit alpha: J7337_001970, J7337_003877; 2-oxoisovalerate dehydrogenase E1 component subunit beta: J7337_001971, J7337_008394. Then: 3-Methyl-1-hydroxybutyl-ThPP + Enzyme N6-(lipoyl)lysine <=> [Dihydrolipoyllysine-residue (2-methylpropanoyl)transferase] S-(3-methylbutanoyl)dihydrolipoyllysine + Thiamin diphosphate (R07602, EC 1.2.4.4). Catalysed by 2-oxoisovalerate dehydrogenase E1 component subunit alpha: J7337_001970, J7337_003877; 2-oxoisovalerate dehydrogenase E1 component subunit beta: J7337_001971, J7337_008394.
3) [Dihydrolipoyllysine-residue (2-methylpropanoyl)transferase] S-(3-methylbutanoyl)dihydrolipoyllysine <=> 3-Methylbutanoyl-CoA + Enzyme N6-(dihydrolipoyl)lysine. 3-Methylbutanoyl-CoA + Enzyme N6-(dihydrolipoyl)lysine <=> CoA + [Dihydrolipoyllysine-residue (2-methylpropanoyl)transferase] S-(3-methylbutanoyl)dihydrolipoyllysine (R04097, EC 2.3.1.168). Catalysed by 2-oxoisovalerate dehydrogenase E2 component (dihydrolipoyl transacylase): J7337_000869, J7337_001969.
4) Enzyme N6-(dihydrolipoyl)lysine <=> Enzyme N6-(lipoyl)lysine. Reaction R07618 (LPD1, J7337_009699), as in step 6 of module M00009.
5) From the product of step 3: 3-Methylbutanoyl-CoA <=> 3-Methylcrotonyl-CoA. 3-Methylbutanoyl-CoA + FAD <=> 3-Methylcrotonyl-CoA + FADH2 (R04095, EC 1.3.8.4, 1.3.8.7). Catalysed by acyl-CoA dehydrogenase: J7337_001979, J7337_006843, J7337_010042; isovaleryl-CoA dehydrogenase: J7337_008527.
6) 3-Methylcrotonyl-CoA <=> 3-Methylglutaconyl-CoA. ATP + 3-Methylcrotonyl-CoA + HCO3- <=> ADP + Orthophosphate + 3-Methylglutaconyl-CoA (R04138, EC 6.4.1.4). Catalysed by 3-methylcrotonyl-CoA carboxylase alpha subunit: J7337_008330; 3-methylcrotonyl-CoA carboxylase beta subunit: J7337_008526.
7) 3-Methylglutaconyl-CoA <=> (S)-3-Hydroxy-3-methylglutaryl-CoA. (S)-3-Hydroxy-3-methylglutaryl-CoA <=> 3-Methylglutaconyl-CoA + H2O (R02085, EC 4.2.1.18). Catalysed by methylglutaconyl-CoA hydratase: J7337_006753.
8) (S)-3-Hydroxy-3-methylglutaryl-CoA <=> Acetoacetate. (S)-3-Hydroxy-3-methylglutaryl-CoA <=> Acetyl-CoA + Acetoacetate (R01360, EC 4.1.3.4). Catalysed by hydroxymethylglutaryl-CoA lyase: J7337_001410, J7337_007883.

Methionine biosynthesis, aspartate => homoserine => methionine (module M00017, complete in this genome):
1) L-Aspartate <=> 4-Phospho-L-aspartate. ATP + L-Aspartate <=> ADP + 4-Phospho-L-aspartate (R00480, EC 2.7.2.4). Catalysed by aspartate kinase: J7337_003113, FUB3 (J7337_003449).
2) 4-Phospho-L-aspartate <=> L-Aspartate 4-semialdehyde. L-Aspartate 4-semialdehyde + Orthophosphate + NADP+ <=> 4-Phospho-L-aspartate + NADPH + H+ (R02291, EC 1.2.1.11). Catalysed by aspartate-semialdehyde dehydrogenase: J7337_008514.
3) L-Aspartate 4-semialdehyde <=> L-Homoserine. L-Homoserine + NAD+ <=> L-Aspartate 4-semialdehyde + NADH + H+ (R01773, EC 1.1.1.3). Catalysed by homoserine dehydrogenase: J7337_003832. Alternatively: L-Homoserine + NADP+ <=> L-Aspartate 4-semialdehyde + NADPH + H+ (R01775, EC 1.1.1.3). Catalysed by homoserine dehydrogenase: J7337_003832.
4) L-Homoserine <=> O-Succinyl-L-homoserine. Succinyl-CoA + L-Homoserine <=> CoA + O-Succinyl-L-homoserine (R01777, EC 2.3.1.46). Catalysed by homoserine O-acetyltransferase/O-succinyltransferase: FUB5 (J7337_003451), J7337_006051, J7337_009489.
5) O-Succinyl-L-homoserine <=> L-Cystathionine. O-Succinyl-L-homoserine + L-Cysteine <=> L-Cystathionine + Succinate (R03260, EC 2.5.1.48). Catalysed by cystathionine gamma-synthase: J7337_001036, MET7 (J7337_007127), J7337_008853.
6) From the product of step 3: L-Homoserine <=> O-Phospho-L-homoserine. ATP + L-Homoserine <=> ADP + O-Phospho-L-homoserine (R01771, EC 2.7.1.39). Catalysed by homoserine kinase: J7337_005909.
7) O-Phospho-L-homoserine <=> L-Cystathionine. Reaction R13363. No gene is listed for this step.
8) L-Cystathionine <=> L-Homocysteine. L-Cystathionine + H2O <=> L-Homocysteine + Ammonia + Pyruvate (R01286, EC 4.4.1.13). Catalysed by cysteine-S-conjugate beta-lyase: MET2 (J7337_010675).
9) L-Homocysteine <=> L-Methionine. 5-Methyltetrahydropteroyltri-L-glutamate + L-Homocysteine <=> Tetrahydropteroyltri-L-glutamate + L-Methionine (R04405, EC 2.1.1.14). Catalysed by 5-methyltetrahydropteroyltriglutamate--homocysteine methyltransferase: MET26 (J7337_009898).

Deoxyribonucleotide biosynthesis, ADP/GDP/CDP/UDP => dATP/dGTP/dCTP/dUTP (module M00053, complete in this genome):
1) ADP <=> dADP. dADP + Thioredoxin disulfide + H2O <=> Thioredoxin + ADP (R02017, EC 1.17.4.1). Catalysed by ribonucleoside-diphosphate reductase subunit M1: RNR1 (J7337_006880); ribonucleoside-diphosphate reductase subunit M2: RNR2 (J7337_009739).
2) dADP <=> dATP. ATP + dADP <=> ADP + dATP (R01137, EC 2.7.4.6). Catalysed by nucleoside-diphosphate kinase: NDK1 (J7337_006644).
3) New starting compound: GDP <=> dGDP. dGDP + Thioredoxin disulfide + H2O <=> GDP + Thioredoxin (R02019, EC 1.17.4.1). Catalysed by ribonucleoside-diphosphate reductase subunit M1: RNR1; ribonucleoside-diphosphate reductase subunit M2: RNR2.
4) dGDP <=> dGTP. ATP + dGDP <=> ADP + dGTP (R01857, EC 2.7.4.6). Catalysed by nucleoside-diphosphate kinase: NDK1.
5) New starting compound: CDP <=> dCDP. dCDP + Thioredoxin disulfide + H2O <=> Thioredoxin + CDP (R02024, EC 1.17.4.1). Catalysed by ribonucleoside-diphosphate reductase subunit M1: RNR1; ribonucleoside-diphosphate reductase subunit M2: RNR2.
6) dCDP <=> dCTP. ATP + dCDP <=> ADP + dCTP (R02326, EC 2.7.4.6). Catalysed by nucleoside-diphosphate kinase: NDK1.
7) New starting compound: UDP <=> dUDP. dUDP + Thioredoxin disulfide + H2O <=> Thioredoxin + UDP (R02018, EC 1.17.4.1). Catalysed by ribonucleoside-diphosphate reductase subunit M1: RNR1; ribonucleoside-diphosphate reductase subunit M2: RNR2.
8) dUDP <=> dUTP. ATP + dUDP <=> ADP + dUTP (R02331, EC 2.7.4.6). Catalysed by nucleoside-diphosphate kinase: NDK1.

Methionine salvage pathway (module M00034, complete in this genome):
1) L-Methionine <=> S-Adenosyl-L-methionine. Orthophosphate + Diphosphate + S-Adenosyl-L-methionine <=> ATP + L-Methionine + H2O (R00177, EC 2.5.1.6). Catalysed by S-adenosylmethionine synthetase: ETH1 (J7337_001114).
2) S-Adenosyl-L-methionine <=> S-Adenosylmethioninamine. S-Adenosyl-L-methionine + H+ <=> S-Adenosylmethioninamine + CO2 (R00178, EC 4.1.1.50). Catalysed by S-adenosylmethionine decarboxylase: J7337_009214.
3) S-Adenosylmethioninamine <=> 5'-Methylthioadenosine. S-Adenosylmethioninamine + Putrescine <=> 5'-Methylthioadenosine + Spermidine (R01920, EC 2.5.1.16). Catalysed by spermidine synthase: SPE3 (J7337_005874).
4) 5'-Methylthioadenosine <=> 5-Methylthio-D-ribose. Reaction R01401. No gene is listed for this step.
5) 5-Methylthio-D-ribose <=> S-Methyl-5-thio-D-ribose 1-phosphate. Reaction R04143. No gene is listed for this step.
* Alternative to steps 4-5: 5'-Methylthioadenosine <=> S-Methyl-5-thio-D-ribose 1-phosphate. 5'-Methylthioadenosine + Orthophosphate <=> Adenine + S-Methyl-5-thio-D-ribose 1-phosphate (R01402, EC 2.4.2.28). Catalysed by 5'-methylthioadenosine phosphorylase: J7337_008471.
6) S-Methyl-5-thio-D-ribose 1-phosphate <=> S-Methyl-5-thio-D-ribulose 1-phosphate (R04420, EC 5.3.1.23). Catalysed by methylthioribose-1-phosphate isomerase: MRI1 (J7337_004740).
7) S-Methyl-5-thio-D-ribulose 1-phosphate <=> 2,3-Diketo-5-methylthiopentyl-1-phosphate. S-Methyl-5-thio-D-ribulose 1-phosphate <=> 2,3-Diketo-5-methylthiopentyl-1-phosphate + H2O (R07392, EC 4.2.1.109). Catalysed by methylthioribulose-1-phosphate dehydratase: MDE1 (J7337_001044).
8) 2,3-Diketo-5-methylthiopentyl-1-phosphate <=> 2-Hydroxy-3-keto-5-methylthiopentenyl-1-phosphate. Reaction R07393. No gene is listed for this step.
9) 2-Hydroxy-3-keto-5-methylthiopentenyl-1-phosphate <=> 1,2-Dihydroxy-5-(methylthio)pent-1-en-3-one. Reaction R07394. No gene is listed for this step.
* Alternative to steps 8-9: 2,3-Diketo-5-methylthiopentyl-1-phosphate <=> 1,2-Dihydroxy-5-(methylthio)pent-1-en-3-one. 2,3-Diketo-5-methylthiopentyl-1-phosphate + H2O <=> 1,2-Dihydroxy-5-(methylthio)pent-1-en-3-one + Orthophosphate (R07395, EC 3.1.3.77). Catalysed by enolase-phosphatase E1: UTR4 (J7337_005225).
10) 1,2-Dihydroxy-5-(methylthio)pent-1-en-3-one <=> 4-Methylthio-2-oxobutanoic acid. 1,2-Dihydroxy-5-(methylthio)pent-1-en-3-one + Oxygen <=> 4-Methylthio-2-oxobutanoic acid + Formate (R07364, EC 1.13.11.54). Catalysed by 1,2-dihydroxy-3-keto-5-methylthiopentene dioxygenase: ADI1 (J7337_005236).
11) 4-Methylthio-2-oxobutanoic acid => L-Methionine. Reaction R07396 or R12507. No gene is listed for this step.

Gluconeogenesis, oxaloacetate => fructose-6P (module M00003, complete in this genome):
1) Oxaloacetate <=> Phosphoenolpyruvate. ATP + Oxaloacetate <=> ADP + Phosphoenolpyruvate + CO2 (R00341, EC 4.1.1.49). Catalysed by phosphoenolpyruvate carboxykinase (ATP): ACU6 (J7337_008632).
2) Phosphoenolpyruvate <=> 2-Phospho-D-glycerate. Reaction R00658 (EMP7), as in step 9 of module M00001.
3) 2-Phospho-D-glycerate <=> 3-Phospho-D-glycerate. Reaction R01518 (J7337_002002, J7337_006722), as in step 8 of module M00001.
4) 3-Phospho-D-glycerate <=> 3-Phospho-D-glyceroyl phosphate. Reaction R01512 (PGK1), as in step 7 of module M00001.
5) 3-Phospho-D-glyceroyl phosphate <=> D-Glyceraldehyde 3-phosphate. Reaction R01061 (J7337_006959), as in step 6 of module M00001.
6) D-Glyceraldehyde 3-phosphate <=> Glycerone phosphate. Reaction R01015 (TPI1), as in step 5 of module M00001.
7) Glycerone phosphate + D-Glyceraldehyde 3-phosphate <=> D-Fructose 1,6-bisphosphate. Reaction R01068 (J7337_005468, J7337_010368, J7337_010547), as in step 4 of module M00001.
8) D-Fructose 1,6-bisphosphate <=> D-Fructose 6-phosphate. D-Fructose 1,6-bisphosphate + H2O <=> D-Fructose 6-phosphate + Orthophosphate (R00762, EC 3.1.3.11). Catalysed by fructose-1,6-bisphosphatase I: J7337_003837.

Heme biosynthesis, animals and fungi, glycine => heme (module M00868, complete in this genome):
1) Glycine <=> 5-Aminolevulinate. Succinyl-CoA + Glycine <=> 5-Aminolevulinate + CoA + CO2 (R00830, EC 2.3.1.37). Catalysed by 5-aminolevulinate synthase: ALV1 (J7337_002449).
2) 5-Aminolevulinate <=> Porphobilinogen. 2 5-Aminolevulinate <=> Porphobilinogen + 2 H2O (R00036, EC 4.2.1.24). Catalysed by porphobilinogen synthase: HEM2 (J7337_005608).
3) Porphobilinogen <=> Hydroxymethylbilane. 4 Porphobilinogen + H2O <=> Hydroxymethylbilane + 4 Ammonia (R00084, EC 2.5.1.61). Catalysed by hydroxymethylbilane synthase: J7337_009284.
4) Hydroxymethylbilane <=> Uroporphyrinogen III. Hydroxymethylbilane <=> Uroporphyrinogen III + H2O (R03165, EC 4.2.1.75). Catalysed by uroporphyrinogen-III synthase: J7337_007100.
5) Uroporphyrinogen III <=> Coproporphyrinogen III. Uroporphyrinogen III <=> Coproporphyrinogen III + 4 CO2 (R03197, EC 4.1.1.37). Catalysed by uroporphyrinogen decarboxylase: J7337_000534.
6) Coproporphyrinogen III <=> Protoporphyrinogen IX. Coproporphyrinogen III + Oxygen <=> Protoporphyrinogen IX + 2 CO2 + 2 H2O (R03220, EC 1.3.3.3). Catalysed by coproporphyrinogen III oxidase: J7337_009806.
7) Protoporphyrinogen IX <=> Protoporphyrin. Protoporphyrinogen IX + 3 Oxygen <=> Protoporphyrin + 3 Hydrogen peroxide (R03222, EC 1.3.3.4). Catalysed by protoporphyrinogen/coproporphyrinogen III oxidase: J7337_000611.
8) Protoporphyrin <=> Heme. Protoporphyrin + Fe2+ <=> Heme + 2 H+ (R00310, EC 4.98.1.1). Catalysed by protoporphyrin/coproporphyrin ferrochelatase: J7337_004238.

Shikimate pathway, phosphoenolpyruvate + erythrose-4P => chorismate (module M00022, complete in this genome):
1) Phosphoenolpyruvate + D-Erythrose 4-phosphate <=> 2-Dehydro-3-deoxy-D-arabino-heptonate 7-phosphate. Phosphoenolpyruvate + D-Erythrose 4-phosphate + H2O <=> 2-Dehydro-3-deoxy-D-arabino-heptonate 7-phosphate + Orthophosphate (R01826, EC 2.5.1.54). Catalysed by 3-deoxy-7-phosphoheptulonate synthase: ARO8 (J7337_000376), AMT16 (J7337_001061), ARO4 (J7337_008697), J7337_013061.
2) 2-Dehydro-3-deoxy-D-arabino-heptonate 7-phosphate <=> 3-Dehydroquinate. 2-Dehydro-3-deoxy-D-arabino-heptonate 7-phosphate <=> 3-Dehydroquinate + Orthophosphate (R03083, EC 4.2.3.4). Catalysed by 3-dehydroquinate synthase: J7337_003305; pentafunctional AROM polypeptide: J7337_011754.
3) 3-Dehydroquinate <=> 3-Dehydroshikimate. 3-Dehydroquinate <=> 3-Dehydroshikimate + H2O (R03084, EC 4.2.1.10). Catalysed by 3-dehydroquinate dehydratase I: J7337_005666; 3-dehydroquinate dehydratase II: QUTE2 (J7337_004800); pentafunctional AROM polypeptide: J7337_011754.
4) 3-Dehydroshikimate <=> Shikimate. Shikimate + NADP+ <=> 3-Dehydroshikimate + NADPH + H+ (R02413, EC 1.1.1.25). Catalysed by pentafunctional AROM polypeptide: J7337_011754.
5) Shikimate <=> Shikimate 3-phosphate. ATP + Shikimate <=> ADP + Shikimate 3-phosphate (R02412, EC 2.7.1.71). Catalysed by pentafunctional AROM polypeptide: J7337_011754.
